salinosporamide A biosynthesis in an organism or community that the file does not name
Subsystem of filtered-Reactions.tbl (DriesClose/Validation-PaRMMoSaHN), a genome-scale metabolic model of an organism or community that the file does not name. It holds 11 reactions and 2 genes.

reaction | equation | compartment | EC | gene rule | PMID
Adenosine:phosphate alpha-D-ribosyltransferase | Phosphate + Adenosine <-> Adenine + Ribose 1-phosphate | cytosol | 2.4.2.1 | NOEMGP_01400 | -
Deoxyadenosine:orthophosphate ribosyltransferase | Phosphate + Deoxyadenosine <-> Adenine + deoxyribose-1-phosphate | cytosol | 2.4.2.1 | NOEMGP_01400 | -
Deoxyguanosine:orthophosphate ribosyltransferase | Phosphate + Deoxyguanosine <-> Guanine + deoxyribose-1-phosphate | cytosol | 2.4.2.2, 2.4.2.4 | NOEMGP_01400 or NOEMGP_05580 | -
guanosine:phosphate alpha-D-ribosyltransferase | Phosphate + Guanosine <-> Ribose 1-phosphate + Guanine | cytosol | 2.4.2.1 | NOEMGP_01400 | -
inosine:phosphate alpha-D-ribosyltransferase | Phosphate + Inosine <-> Ribose 1-phosphate + HYXN | cytosol | 2.4.2.1 | NOEMGP_01400 | -
Deoxyinosine:orthophosphate ribosyltransferase | Phosphate + Deoxyinosine <-> HYXN + deoxyribose-1-phosphate | cytosol | 2.4.2.2, 2.4.2.4 | NOEMGP_01400 or NOEMGP_05580 | -
deoxyuridine:orthophosphate 2-deoxy-D-ribosyltransferase | Phosphate + Deoxyuridine <-> Uracil + deoxyribose-1-phosphate | cytosol | 2.4.2.2, 2.4.2.4 | NOEMGP_01400 or NOEMGP_05580 | -
purine-nucleoside:phosphate ribosyltransferase | Phosphate + Nebularine <-> Ribose 1-phosphate + Purine | cytosol | 2.4.2.1 | NOEMGP_01400 | -
N-Ribosylnicotinamide:orthophosphate ribosyltransferase | Phosphate + N-Ribosylnicotinamide -> H+ + Ribose 1-phosphate + Nicotinamide | cytosol | 2.4.2.1 | NOEMGP_01400 | -
Nicotinate D-ribonucleoside:orthophosphate ribosyltransferase | Phosphate + Nicotinate D-ribonucleoside -> H+ + Ribose 1-phosphate + Niacin | cytosol | 2.4.2.1 | NOEMGP_01400 | -
Xanthosine:orthophosphate ribosyltransferase | Phosphate + Xanthosine -> Ribose 1-phosphate + XAN | cytosol | 2.4.2.1 | NOEMGP_01400 | -